One subsystem of AGORA2 Lactobacillus salivarius CECT 5713, a genome-scale metabolic model of Lactobacillus salivarius CECT 5713, version 2.01: 4 reactions and 5 genes.
Reactions are grouped by the subsystem they have in other AGORA2 strains.

- (S)-2-Acetolactate + proton → (R)-Acetoin + Carbon dioxide in the cytoplasm. acetolactate decarboxylase (EC 4.1.1.5), encoded by HN6_RS00975 or WP_014568105.1. MetaNetX MNXR79588.
- Acetoacetyl-CoA + proton + Nicotinamide adenine dinucleotide phosphate - reduced → (S)-3-hydroxybutanoyl-CoA(4-) + Nicotinamide adenine dinucleotide phosphate in the cytoplasm. acetoacetyl-CoA reductase reversible, encoded by HN6_RS00715 or WP_003702512.1 or HN6_RS00715 or WP_003702512.1.
- Water + Nicotinamide adenine dinucleotide + Succinic semialdehyde ⇌ 2 proton + Nicotinamide adenine dinucleotide - reduced + Succinate in the cytoplasm. succinate-semialdehyde dehydrogenase (NAD), reversible (EC 1.2.1.16, 1.2.1.24), encoded by HN6_RS06885. MetaNetX MNXR4909.
- Water + Nicotinamide adenine dinucleotide phosphate + Succinic semialdehyde ⇌ 2 proton + Nicotinamide adenine dinucleotide phosphate - reduced + Succinate in the cytoplasm. succinate-semialdehyde dehydrogenase (NADP), reversible (EC 1.2.1.16), encoded by HN6_RS06885. MetaNetX MNXR4910.

Genes: HN6_RS00975, WP_014568105.1, HN6_RS00715, WP_003702512.1, HN6_RS06885

Subsystem: Butanoate metabolism